Cofactor and Prosthetic Group Biosynthesis in an organism or community that the file does not name
Subsystem of Heriocheircanceri (maureencarey/paradigm), a genome-scale metabolic model of an organism or community that the file does not name. It holds 20 reactions and 10 genes.
The model file names no subsystems; reactions are grouped by the subsystem or pathway that their identifiers have in BiGG, VMH, KEGG or MetaCyc, so a group may be only a fragment of its pathway.

1. Glutamyl-tRNA synthetase, EC 6.1.1.24, 6.1.1.17
   ATP + L-Glutamate + TRNA (Glu) => AMP + L-Glutamyl-tRNA(Glu) + Diphosphate  (cytosol)
   Genes: A0H76_581-t39_1-p1

2. Molybdopterin synthase sulfurylase
   ATP + H+ + MoaD Protein with carboxylate => MoaD Protein with bound AMP + Diphosphate  (cytosol)
   Genes: A0H76_1900-t39_1-p1 or A0H76_1998-t39_1-p1

3. MoaD sulfuration (nadh, assumed)
   IscS with bound sulfur + MoaD Protein with bound AMP + NADH => AMP + IscS sulfur acceptor protein + MoaD Protein with thiocarboxylate + NAD+  (cytosol)
   Genes: A0H76_2287-t39_1-p1

4. ISC Cysteine desulfuration
   L-Cysteine + IscS sulfur acceptor protein => L-Alanine + IscS with bound sulfur  (cytosol)
   Genes: A0H76_2287-t39_1-p1

5. 8-amino-7-oxononanoate synthase, EC 2.3.1.47
   L-Alanine + H+ + Pimeloyl-CoA => 8-Amino-7-oxononanoate + CO2 + CoA  (cytosol)
   Genes: A0H76_1064-t39_1-p1

6. ISC [2Fe-2S] Synthesis
   FADH2 + 2 Fe2+ + 2 IscS with bound sulfur + IscU scaffold protein => FAD + 6 H+ + 2 IscS sulfur acceptor protein + IscU with bound [2Fe-2S] cluster  (cytosol)
   Genes: (A0H76_1407-t39_1-p1 and A0H76_2287-t39_1-p1) or A0H76_1407-t39_1-p1 or A0H76_2287-t39_1-p1

7. ISC [2Fe-2S] Synthesis II
   FADH2 + 2 Fe2+ + 2 IscS with bound sulfur + IscU with bound [2Fe-2S] cluster => FAD + 6 H+ + 2 IscS sulfur acceptor protein + IscU with two bound [2Fe-2S] clusters  (cytosol)
   Genes: (A0H76_1407-t39_1-p1 and A0H76_2287-t39_1-p1) or A0H76_1407-t39_1-p1 or A0H76_2287-t39_1-p1

8. ISC [4Fe-4S] Reduction
   FADH2 + 2 H+ + IscU with two bound [2Fe-2S] clusters => FAD + IscU with bound [4Fe-4S] cluster  (cytosol)
   Genes: A0H76_1407-t39_1-p1

9. ISC [4Fe-4S] Transfer
   4 H+ + IscU with bound [4Fe-4S] cluster => [4Fe-4S] iron-sulfur cluster + IscU scaffold protein  (cytosol)
   Genes: A0H76_1407-t39_1-p1

10. ISC [2Fe-2S] regeneration
   [2Fe-1S] desulfurated iron-sulfur cluster + IscS with bound sulfur + IscU scaffold protein => 4 H+ + IscS sulfur acceptor protein + IscU with bound [2Fe-2S] cluster  (cytosol)
   Genes: (A0H76_1407-t39_1-p1 and A0H76_2287-t39_1-p1) or A0H76_1407-t39_1-p1 or A0H76_2287-t39_1-p1

11. ISC [2Fe-2S] Transfer
   4 H+ + IscU with bound [2Fe-2S] cluster => [2Fe-2S] iron-sulfur cluster + IscU scaffold protein  (cytosol)
   Genes: A0H76_1407-t39_1-p1

12. Thiazole phosphate synthesis
   ATP + Dehydroglycine + 1-deoxy-D-xylulose 5-phosphate + H+ + IscS with bound sulfur + NADPH => 4-Methyl-5-(2-phosphoethyl)-thiazole + AMP + CO2 + 2 H2O + IscS sulfur acceptor protein + NADP+ + Diphosphate  (cytosol)
   Genes: A0H76_2287-t39_1-p1

13. Thiazole phosphate synthesis
   ATP + L-Cysteine + 1-deoxy-D-xylulose 5-phosphate + L-Tyrosine => 4-Hydroxy-benzyl alcohol + 4-Methyl-5-(2-phosphoethyl)-thiazole + L-Alanine + AMP + CO2 + H2O + H+ + Diphosphate  (cytosol)
   Genes: A0H76_1998-t39_1-p1 or A0H76_2287-t39_1-p1

14. 3-Oxo-glutaryl-[ACP] methyl ester reductase
   H+ + NADPH + 3-Oxo-glutaryl-[acyl-carrier protein] methyl ester => 3-Hydroxyglutaryl-[acyl-carrier protein] methyl ester + NADP+  (cytosol)
   Genes: A0H76_894-t39_1-p1

15. 3-Oxo-pimeloyl-[ACP] methyl ester reductase
   H+ + NADPH + 3-Oxo-pimeloyl-[acyl-carrier protein] methyl ester => 3-Hydroxypimeloyl-[acyl-carrier protein] methyl ester + NADP+  (cytosol)
   Genes: A0H76_894-t39_1-p1

16. Dihydrofolate reductase, EC 1.5.1.3
   7,8-Dihydrofolate + H+ + NADPH => NADP+ + 5,6,7,8-Tetrahydrofolate  (cytosol)
   Genes: A0H76_344-t39_1-p1

17. Geranyltranstransferase, EC 2.5.1.10
   Geranyl diphosphate + Isopentenyl diphosphate => Farnesyl diphosphate + Diphosphate  (cytosol)
   Genes: A0H76_1068-t39_1-p1

18. Undecaprenyl diphosphate synthase, EC 2.5.1.31
   Farnesyl diphosphate + 8 Isopentenyl diphosphate => 8 Diphosphate + Undecaprenyl diphosphate  (cytosol)
   Genes: A0H76_1068-t39_1-p1

19. Dihydroneopterin triphosphate pyrophosphatase, EC 3.6.1.67
   2-Amino-4-hydroxy-6-(erythro-1,2,3-trihydroxypropyl)dihydropteridine triphosphate + H2O => Dihydroneopterin monophosphate + H+ + Diphosphate  (cytosol)
   Genes: A0H76_329-t39_1-p1

20. Dihydroneopterin monophosphate dephosphorylase, EC 3.6.1.-
   Dihydroneopterin monophosphate + H2O => Dihydroneopterin + Phosphate  (cytosol)
   Genes: A0H76_329-t39_1-p1